Biosynthesis of secondary metabolites - Eubacterium siraeum V10Sc8a (part 2 of 2)
KEGG pathway esr01110
Organism: Eubacterium siraeum V10Sc8a (Prokaryotes > Bacteria > Clostridia > unclassified Oscillospiraceae)
Projected from a reference pathway through KEGG orthologs, so not all of it need apply to this organism.

Further reactions
Acetyl-CoA <=> Malonyl-CoA. ATP + Acetyl-CoA + HCO3- <=> ADP + Orthophosphate + Malonyl-CoA (R00742, EC 6.4.1.2). Catalysed by acetyl-CoA carboxylase, biotin carboxylase subunit: ES1_25770; acetyl-CoA carboxylase carboxyl transferase subunit alpha: ES1_25750; acetyl-CoA carboxylase carboxyl transferase subunit beta: ES1_25760; acetyl-CoA carboxylase biotin carboxyl carrier protein: ES1_25790.
Acetate <=> Acetyl-CoA. ATP + Acetate + CoA <=> AMP + Diphosphate + Acetyl-CoA (R00235, EC 6.2.1.1). Catalysed by acetyl-CoA synthetase: ES1_15390.
cis-beta-D-Glucosyl-2-hydroxycinnamate <=> cis-2-Hydroxycinnamate. cis-beta-D-Glucosyl-2-hydroxycinnamate + H2O <=> cis-2-Hydroxycinnamate + D-Glucose (R04998, EC 3.2.1.21). Catalysed by beta-glucosidase: ES1_09710, ES1_10160, ES1_20860.
Malonyl-CoA <=> Dodecanoyl-[acyl-carrier protein]. Malonyl-CoA + Acetyl-CoA <=> Dodecanoyl-[acyl-carrier protein] (R11671). Catalysed by 3-oxoacyl-[acyl-carrier protein] reductase: ES1_18760, ES1_25810; [acyl-carrier-protein] S-malonyltransferase: ES1_25840.
Pyruvate <=> Phosphoenolpyruvate. ATP + Pyruvate <=> ADP + Phosphoenolpyruvate (R00200, EC 2.7.1.40). Catalysed by pyruvate kinase: ES1_26380.
Pyruvate <=> Acetyl-CoA. 2 Reduced ferredoxin + Acetyl-CoA + CO2 + 2 H+ <=> 2 Oxidized ferredoxin + Pyruvate + CoA (R01196, EC 1.2.7.1, 1.2.7.11). Catalysed by 2-oxoglutarate/2-oxoacid ferredoxin oxidoreductase subunit alpha: ES1_11220; 2-oxoglutarate/2-oxoacid ferredoxin oxidoreductase subunit beta: ES1_11230; pyruvate-ferredoxin/flavodoxin oxidoreductase: ES1_23840.
Oxaloacetate <=> Phosphoenolpyruvate. GTP + Oxaloacetate <=> GDP + Phosphoenolpyruvate + CO2 (R00431, EC 4.1.1.32). Catalysed by phosphoenolpyruvate carboxykinase (GTP): ES1_23860.
Oxaloacetate <=> Phosphoenolpyruvate. ITP + Oxaloacetate <=> IDP + Phosphoenolpyruvate + CO2 (R00726, EC 4.1.1.32). Catalysed by phosphoenolpyruvate carboxykinase (GTP): ES1_23860.
L-Tyrosine <=> 3-(4-Hydroxyphenyl)pyruvate. L-Tyrosine + 2-Oxoglutarate <=> 3-(4-Hydroxyphenyl)pyruvate + L-Glutamate (R00734, EC 2.6.1.9). Catalysed by histidinol-phosphate aminotransferase: ES1_21970.
Dimethylallyl diphosphate <=> tRNA containing 6-isopentenyladenosine. Dimethylallyl diphosphate + tRNA adenine <=> Diphosphate + tRNA containing 6-isopentenyladenosine (R01122, EC 2.5.1.75). Catalysed by tRNA dimethylallyltransferase: ES1_11740.
2-Oxoglutarate <=> Succinyl-CoA. 2 Reduced ferredoxin + Succinyl-CoA + CO2 + 2 H+ <=> 2 Oxidized ferredoxin + 2-Oxoglutarate + CoA (R01197, EC 1.2.7.11, 1.2.7.3). Catalysed by 2-oxoglutarate/2-oxoacid ferredoxin oxidoreductase subunit alpha: ES1_11220; 2-oxoglutarate/2-oxoacid ferredoxin oxidoreductase subunit beta: ES1_11230; 2-oxoglutarate ferredoxin oxidoreductase subunit delta: ES1_11210; 2-oxoglutarate ferredoxin oxidoreductase subunit gamma: ES1_11240.
L-Glutamate <=> 2-Oxoglutarate. 2 L-Glutamate + NADP+ <=> L-Glutamine + 2-Oxoglutarate + NADPH + H+ (R00114, EC 1.4.1.13). Catalysed by glutamate synthase (NADPH) small chain: ES1_02540.
L-Glutamate <=> L-Glutamyl 5-phosphate. ATP + L-Glutamate <=> ADP + L-Glutamyl 5-phosphate (R00239, EC 2.7.2.11). Catalysed by glutamate 5-kinase: ES1_03470.
L-Glutamate <=> N-Acetyl-L-glutamate. Acetyl-CoA + L-Glutamate <=> CoA + N-Acetyl-L-glutamate (R00259, EC 2.3.1.1). Catalysed by glutamate N-acetyltransferase / amino-acid N-acetyltransferase: ES1_15490; N-acetylglutamate synthase: ES1_08980.
N-Acetyl-L-glutamate <=> N-Acetyl-L-glutamate 5-phosphate. ATP + N-Acetyl-L-glutamate <=> ADP + N-Acetyl-L-glutamate 5-phosphate (R02649, EC 2.7.2.8). Catalysed by acetylglutamate kinase: ES1_15500.
3-Phospho-D-glycerate <=> 3-Phospho-D-glyceroyl phosphate. ATP + 3-Phospho-D-glycerate <=> ADP + 3-Phospho-D-glyceroyl phosphate (R01512, EC 2.7.2.3). Catalysed by phosphoglycerate kinase: ES1_08450.
3-Phospho-D-glycerate <=> 3-Phosphonooxypyruvate. 3-Phospho-D-glycerate + NAD+ <=> 3-Phosphonooxypyruvate + NADH + H+ (R01513, EC 1.1.1.95). Catalysed by D-3-phosphoglycerate dehydrogenase / 2-oxoglutarate reductase: ES1_02450.
L-Serine <=> Pyruvate. L-Serine <=> Pyruvate + Ammonia (R00220, EC 4.3.1.19). Catalysed by threonine dehydratase: ES1_20840.
O-Phospho-L-serine <=> 3-Phosphonooxypyruvate. O-Phospho-L-serine + 2-Oxoglutarate <=> 3-Phosphonooxypyruvate + L-Glutamate (R04173, EC 2.6.1.52). Catalysed by phosphoserine aminotransferase: ES1_02460.
2-(2'-Methylthio)ethylmalic acid <=> 3-(2'-Methylthio)ethylmalic acid (R08620, EC 4.2.1.170). Catalysed by 3-isopropylmalate/(R)-2-methylmalate dehydratase large subunit: ES1_04210.
2-Oxo-5-methylthiopentanoic acid <=> Homomethionine. 2-Oxo-5-methylthiopentanoic acid + L-Amino acid <=> Homomethionine + 2-Oxo acid (R08622, EC 2.6.1.-). Catalysed by branched-chain amino acid aminotransferase: ES1_03840.
2-Phospho-D-glycerate <=> 3-Phospho-D-glycerate (R01518, EC 5.4.2.12). Catalysed by 2,3-bisphosphoglycerate-independent phosphoglycerate mutase: ES1_08430; 2,3-bisphosphoglycerate-independent phosphoglycerate mutase: ES1_14490.
Ammonia <=> L-Glutamine. L-Glutamine + H2O <=> L-Glutamate + Ammonia (R00256, EC 6.3.5.5). Catalysed by carbamoyl-phosphate synthase large subunit: ES1_01860, ES1_13440, ES1_14610; carbamoyl-phosphate synthase small subunit: ES1_01870.
L-Proline <=> (S)-1-Pyrroline-5-carboxylate. L-Proline + NAD+ <=> (S)-1-Pyrroline-5-carboxylate + NADH + H+ (R01248, EC 1.5.1.2). Catalysed by pyrroline-5-carboxylate reductase: ES1_01010.
L-Proline <=> (S)-1-Pyrroline-5-carboxylate. L-Proline + NADP+ <=> (S)-1-Pyrroline-5-carboxylate + NADPH + H+ (R01251, EC 1.5.1.2). Catalysed by pyrroline-5-carboxylate reductase: ES1_01010.
Links Glycerol and Glycerone. Glycerol + NAD+ <=> Glycerone + NADH + H+ (R01034, EC 1.1.1.6). Catalysed by glycerol dehydrogenase: ES1_01440.
Phosphatidate <=> CDP-diacylglycerol. CTP + Phosphatidate <=> Diphosphate + CDP-diacylglycerol (R01799, EC 2.7.7.41). Catalysed by phosphatidate cytidylyltransferase: ES1_22100.
Phosphatidate <=> 1-Acyl-sn-glycerol 3-phosphate. Phosphatidate + CoA <=> 1-Acyl-sn-glycerol 3-phosphate + Acyl-CoA (R02241, EC 2.3.1.51). Catalysed by 1-acyl-sn-glycerol-3-phosphate acyltransferase: ES1_07680.
L-Glutamate 5-semialdehyde <=> L-Glutamyl 5-phosphate. L-Glutamate 5-semialdehyde + Orthophosphate + NADP+ <=> L-Glutamyl 5-phosphate + NADPH + H+ (R03313, EC 1.2.1.41). Catalysed by glutamate-5-semialdehyde dehydrogenase: ES1_03460.
N-Acetyl-L-glutamate 5-semialdehyde <=> N-Acetyl-L-glutamate 5-phosphate. N-Acetyl-L-glutamate 5-semialdehyde + Orthophosphate + NADP+ <=> N-Acetyl-L-glutamate 5-phosphate + NADPH + H+ (R03443, EC 1.2.1.38). Catalysed by N-acetyl-gamma-glutamyl-phosphate reductase: ES1_15480.
S-Adenosylmethioninamine + Putrescine <=> Spermidine. S-Adenosylmethioninamine + Putrescine <=> 5'-Methylthioadenosine + Spermidine (R01920, EC 2.5.1.16). Catalysed by spermidine synthase: ES1_06410.
sn-Glycerol 3-phosphate <=> Glycerone phosphate. sn-Glycerol 3-phosphate + NAD+ <=> Glycerone phosphate + NADH + H+ (R00842, EC 1.1.1.94). Catalysed by glycerol-3-phosphate dehydrogenase (NAD(P)+): ES1_14410.
sn-Glycerol 3-phosphate <=> Glycerone phosphate. sn-Glycerol 3-phosphate + NADP+ <=> Glycerone phosphate + NADPH + H+ (R00844, EC 1.1.1.94). Catalysed by glycerol-3-phosphate dehydrogenase (NAD(P)+): ES1_14410.
sn-Glycerol 3-phosphate <=> 1-Acyl-sn-glycerol 3-phosphate. Acyl phosphate + sn-Glycerol 3-phosphate <=> 1-Acyl-sn-glycerol 3-phosphate + Orthophosphate (R12241, EC 2.3.1.275). Catalysed by acyl phosphate:glycerol-3-phosphate acyltransferase: ES1_12160, ES1_14400.
D-Ribulose 5-phosphate <=> D-Xylulose 5-phosphate (R01529, EC 5.1.3.1). Catalysed by ribulose-phosphate 3-epimerase: ES1_25660.
D-Fructose 6-phosphate <=> D-Fructose 1,6-bisphosphate. ATP + D-Fructose 6-phosphate <=> ADP + D-Fructose 1,6-bisphosphate (R00756, EC 2.7.1.11). Catalysed by 6-phosphofructokinase 1: ES1_01030; ATP-dependent phosphofructokinase / diphosphate-dependent phosphofructokinase: ES1_17320, ES1_26030.
D-Fructose 1,6-bisphosphate <=> Glycerone phosphate + D-Glyceraldehyde 3-phosphate (R01068, EC 4.1.2.13). Catalysed by fructose-bisphosphate aldolase, class II: ES1_19480.
D-Glyceraldehyde 3-phosphate <=> Glycerone phosphate (R01015, EC 5.3.1.1). Catalysed by triosephosphate isomerase (TIM): ES1_08440.
D-Glyceraldehyde 3-phosphate <=> 3-Phospho-D-glyceroyl phosphate. D-Glyceraldehyde 3-phosphate + Orthophosphate + NAD+ <=> 3-Phospho-D-glyceroyl phosphate + NADH + H+ (R01061, EC 1.2.1.12). Catalysed by glyceraldehyde 3-phosphate dehydrogenase (phosphorylating): ES1_19200.
D-Glyceraldehyde 3-phosphate + D-Fructose 6-phosphate <=> D-Erythrose 4-phosphate + D-Xylulose 5-phosphate. D-Fructose 6-phosphate + D-Glyceraldehyde 3-phosphate <=> D-Erythrose 4-phosphate + D-Xylulose 5-phosphate (R01067, EC 2.2.1.1). Catalysed by transketolase: ES1_01950, ES1_01960.
D-Glyceraldehyde 3-phosphate + Sedoheptulose 7-phosphate <=> D-Xylulose 5-phosphate + D-Ribose 5-phosphate. Sedoheptulose 7-phosphate + D-Glyceraldehyde 3-phosphate <=> D-Ribose 5-phosphate + D-Xylulose 5-phosphate (R01641, EC 2.2.1.1). Catalysed by transketolase: ES1_01950, ES1_01960.
D-Ribose 5-phosphate <=> 5-Phospho-alpha-D-ribose 1-diphosphate. ATP + D-Ribose 5-phosphate <=> AMP + 5-Phospho-alpha-D-ribose 1-diphosphate (R01049, EC 2.7.6.1). Catalysed by ribose-phosphate pyrophosphokinase: ES1_17370.
D-Ribose 5-phosphate <=> D-Ribulose 5-phosphate (R01056, EC 5.3.1.6). Catalysed by ribose 5-phosphate isomerase B: ES1_04370.
D-Glyceraldehyde 3-phosphate + Sedoheptulose 7-phosphate <=> D-Erythrose 4-phosphate + D-Fructose 6-phosphate. Sedoheptulose 7-phosphate + D-Glyceraldehyde 3-phosphate <=> D-Erythrose 4-phosphate + D-Fructose 6-phosphate (R08575, EC 2.2.1.2). Catalysed by transaldolase: ES1_17350.
D-Fructose 6-phosphate <=> D-Fructose 1,6-bisphosphate. Diphosphate + D-Fructose 6-phosphate <=> Orthophosphate + D-Fructose 1,6-bisphosphate (R00764, EC 2.7.1.90). Catalysed by ATP-dependent phosphofructokinase / diphosphate-dependent phosphofructokinase: ES1_17320, ES1_26030.
L-2-Aminoadipate <=> 2-Oxoadipate. L-2-Aminoadipate + 2-Oxoglutarate <=> 2-Oxoadipate + L-Glutamate (R01939, EC 2.6.1.39). Catalysed by 2-aminoadipate transaminase: ES1_08060.
Indole <=> L-Tryptophan. L-Serine + Indole <=> L-Tryptophan + H2O (R00674, EC 4.2.1.20). Catalysed by tryptophan synthase beta chain: ES1_25940.
L-Arginine <=> Agmatine. L-Arginine <=> Agmatine + CO2 (R00566, EC 4.1.1.19). Catalysed by arginine decarboxylase: ES1_06400.
N1-[(S)-3-amino-3-carboxypropyl]agmatine <=> N1-(3-Aminopropyl)agmatine. N1-[(S)-3-amino-3-carboxypropyl]agmatine <=> N1-(3-Aminopropyl)agmatine + CO2 (R13284, EC 4.1.1.127). Catalysed by carboxyaminopropylagmatine decarboxylase: ES1_08800.
Prephenate <=> 3-(4-Hydroxyphenyl)pyruvate. Prephenate + NAD+ <=> 3-(4-Hydroxyphenyl)pyruvate + CO2 + NADH + H+ (R01728, EC 1.3.1.12). Catalysed by prephenate dehydrogenase: ES1_21580.
Isocitrate <=> Oxalosuccinate. Isocitrate + NADP+ <=> Oxalosuccinate + NADPH + H+ (R01899, EC 1.1.1.42). Catalysed by isocitrate dehydrogenase: ES1_16300.
Oxalosuccinate <=> 2-Oxoglutarate. Oxalosuccinate <=> 2-Oxoglutarate + CO2 (R00268, EC 1.1.1.42). Catalysed by isocitrate dehydrogenase: ES1_16300.
(S)-Malate <=> Fumarate. (S)-Malate <=> Fumarate + H2O (R01082, EC 4.2.1.2). Catalysed by fumarate hydratase subunit alpha: ES1_25890.
D-Glucose 1-phosphate <=> alpha-D-Glucose 6-phosphate (R00959, EC 5.4.2.2). Catalysed by phosphoglucomutase: ES1_08860.
alpha-D-Glucose 6-phosphate <=> beta-D-Glucose 6-phosphate (R02739, EC 5.3.1.9). Catalysed by glucose-6-phosphate isomerase: ES1_14350.
alpha-D-Glucose 6-phosphate <=> beta-D-Fructose 6-phosphate (R02740, EC 5.3.1.9). Catalysed by glucose-6-phosphate isomerase: ES1_14350.
alpha-D-Glucose 6-phosphate <=> D-Fructose 6-phosphate (R13199, EC 5.3.1.9). Catalysed by glucose-6-phosphate isomerase: ES1_14350.
D-Glucose 1-phosphate <=> D-Glucose 6-phosphate (R08639, EC 5.4.2.2). Catalysed by phosphoglucomutase: ES1_08860.
D-Glucose 6-phosphate <=> D-Glucose. ATP + D-Glucose <=> ADP + D-Glucose 6-phosphate (R00299, EC 2.7.1.2). Catalysed by glucokinase: ES1_01100, ES1_17470.
D-Glucose 6-phosphate <=> D-Fructose 6-phosphate (R00771, EC 5.3.1.9). Catalysed by glucose-6-phosphate isomerase: ES1_14350.
Starch <=> D-Glucose 1-phosphate. Starch + Orthophosphate <=> Amylose + D-Glucose 1-phosphate (R02111, EC 2.4.1.1). Catalysed by glycogen phosphorylase: ES1_08320, ES1_10570, ES1_19800; 4-alpha-glucanotransferase: ES1_08150, ES1_10560; pullulanase: ES1_10630.
Starch <=> Maltose + Dextrin. Starch <=> Dextrin + Maltose (R02112, EC 3.2.1.1, 3.2.1.133). Catalysed by alpha-amylase: ES1_10620; cyclomaltodextrinase / maltogenic alpha-amylase / neopullulanase: ES1_08330, ES1_19870.
Maltodextrin <=> Maltose. Maltodextrin + H2O <=> Maltose (R11262, EC 3.2.1.1, 3.2.1.133). Catalysed by alpha-amylase: ES1_10620; cyclomaltodextrinase / maltogenic alpha-amylase / neopullulanase: ES1_08330, ES1_19870.
L-Homoserine <=> O-Succinyl-L-homoserine. Succinyl-CoA + L-Homoserine <=> CoA + O-Succinyl-L-homoserine (R01777, EC 2.3.1.46). Catalysed by homoserine O-succinyltransferase/O-acetyltransferase: ES1_19850.
L-Threonine <=> 2-Oxobutanoate. L-Threonine <=> 2-Oxobutanoate + Ammonia (R00996, EC 4.3.1.19). Catalysed by threonine dehydratase: ES1_20840.
Penicillin <=> 6-Aminopenicillanate. Penicillin + H2O <=> Carboxylate + 6-Aminopenicillanate (R02170, EC 3.5.1.11). Catalysed by penicillin V amidase: ES1_16780.
Aminofructose 6-phosphate <=> Iminoerythrose 4-phosphate. Aminofructose 6-phosphate + D-Ribose 5-phosphate <=> Iminoerythrose 4-phosphate + Sedoheptulose 7-phosphate (R06590, EC 2.2.1.1). Catalysed by transketolase: ES1_01950, ES1_01960.
AMP <=> ADP. ATP + AMP <=> 2 ADP (R00127, EC 2.7.4.3). Catalysed by adenylate kinase: ES1_24560.
IMP <=> 1-(5'-Phosphoribosyl)-5-formamido-4-imidazolecarboxamide. IMP + H2O <=> 1-(5'-Phosphoribosyl)-5-formamido-4-imidazolecarboxamide (R01127, EC 3.5.4.10). Catalysed by phosphoribosylaminoimidazolecarboxamide formyltransferase / IMP cyclohydrolase: ES1_23970; IMP cyclohydrolase: ES1_23960.
IMP <=> Xanthosine 5'-phosphate. IMP + NAD+ + H2O <=> Xanthosine 5'-phosphate + NADH + H+ (R01130, EC 1.1.1.205). Catalysed by IMP dehydrogenase: ES1_06960.
Xanthosine 5'-phosphate <=> Xanthine. Xanthosine 5'-phosphate + Diphosphate <=> Xanthine + 5-Phospho-alpha-D-ribose 1-diphosphate (R02142, EC 2.4.2.22). Catalysed by xanthine phosphoribosyltransferase: ES1_08600.
Xanthosine <=> Xanthine. Xanthosine + Orthophosphate <=> Xanthine + alpha-D-Ribose 1-phosphate (R02297, EC 2.4.2.1). Catalysed by purine-nucleoside phosphorylase: ES1_07720.
L-Asparagine <=> L-Aspartate. L-Asparagine + H2O <=> L-Aspartate + Ammonia (R00485, EC 3.5.1.1). Catalysed by L-asparaginase: ES1_06250.
L-Asparagine <=> L-Aspartate. ATP + L-Aspartate + L-Glutamine + H2O <=> AMP + Diphosphate + L-Asparagine + L-Glutamate (R00578, EC 6.3.5.4). Catalysed by asparagine synthase (glutamine-hydrolysing): ES1_02280.
Ethanol <=> Acetaldehyde. Ethanol + NAD+ <=> Acetaldehyde + NADH + H+ (R00754, EC 1.1.1.1). Catalysed by acetaldehyde dehydrogenase / alcohol dehydrogenase: ES1_06490.
5-Phosphoribosylamine <=> 5-Phospho-alpha-D-ribose 1-diphosphate. 5-Phosphoribosylamine + Diphosphate + L-Glutamate <=> L-Glutamine + 5-Phospho-alpha-D-ribose 1-diphosphate + H2O (R01072, EC 2.4.2.14). Catalysed by amidophosphoribosyltransferase: ES1_23920.
L-Leucine <=> 4-Methyl-2-oxopentanoate. L-Leucine + 2-Oxoglutarate <=> 4-Methyl-2-oxopentanoate + L-Glutamate (R01090, EC 2.6.1.42). Catalysed by branched-chain amino acid aminotransferase: ES1_03840.
alpha-D-Glucose <=> beta-D-Glucose (R01602, EC 5.1.3.3). Catalysed by aldose 1-epimerase: ES1_18460.
beta-D-Glucose <=> beta-D-Glucose 6-phosphate. ATP + beta-D-Glucose <=> ADP + beta-D-Glucose 6-phosphate (R01600, EC 2.7.1.2). Catalysed by glucokinase: ES1_01100, ES1_17470.
alpha-D-Glucose <=> alpha-D-Glucose 6-phosphate. ATP + alpha-D-Glucose <=> ADP + alpha-D-Glucose 6-phosphate (R01786, EC 2.7.1.2). Catalysed by glucokinase: ES1_01100, ES1_17470.
Prunasin <=> Mandelonitrile. Prunasin + H2O <=> Mandelonitrile + D-Glucose (R02558, EC 3.2.1.21). Catalysed by beta-glucosidase: ES1_09710, ES1_10160, ES1_20860.
Prunasin <=> Amygdalin. Prunasin + D-Glucose <=> Amygdalin + H2O (R02985, EC 3.2.1.21). Catalysed by beta-glucosidase: ES1_09710, ES1_10160, ES1_20860.
5-Phosphoribosylamine <=> 5'-Phosphoribosylglycinamide. ATP + 5-Phosphoribosylamine + Glycine <=> ADP + Orthophosphate + 5'-Phosphoribosylglycinamide (R04144, EC 6.3.4.13). Catalysed by phosphoribosylamine---glycine ligase: ES1_24010.
5'-Phosphoribosylglycinamide <=> 5'-Phosphoribosyl-N-formylglycinamide. 10-Formyltetrahydrofolate + 5'-Phosphoribosylglycinamide <=> Tetrahydrofolate + 5'-Phosphoribosyl-N-formylglycinamide (R04325, EC 2.1.2.2). Catalysed by phosphoribosylglycinamide formyltransferase 1: ES1_23950.
5'-Phosphoribosyl-N-formylglycinamide <=> 2-(Formamido)-N1-(5'-phosphoribosyl)acetamidine. ATP + 5'-Phosphoribosyl-N-formylglycinamide + L-Glutamine + H2O <=> ADP + Orthophosphate + 2-(Formamido)-N1-(5'-phosphoribosyl)acetamidine + L-Glutamate (R04463, EC 6.3.5.3). Catalysed by phosphoribosylformylglycinamidine synthase: ES1_13890.
2-(Formamido)-N1-(5'-phosphoribosyl)acetamidine <=> Aminoimidazole ribotide. ATP + 2-(Formamido)-N1-(5'-phosphoribosyl)acetamidine <=> ADP + Orthophosphate + Aminoimidazole ribotide (R04208, EC 6.3.3.1). Catalysed by phosphoribosylformylglycinamidine cyclo-ligase: ES1_23940.
5-Carboxyamino-1-(5-phospho-D-ribosyl)imidazole <=> 1-(5-Phospho-D-ribosyl)-5-amino-4-imidazolecarboxylate (R07405, EC 5.4.99.18). Catalysed by 5-(carboxyamino)imidazole ribonucleotide mutase: ES1_23900.
1-(5'-Phosphoribosyl)-5-amino-4-(N-succinocarboxamide)-imidazole <=> 1-(5'-Phosphoribosyl)-5-amino-4-imidazolecarboxamide. 1-(5'-Phosphoribosyl)-5-amino-4-(N-succinocarboxamide)-imidazole <=> Fumarate + 1-(5'-Phosphoribosyl)-5-amino-4-imidazolecarboxamide (R04559, EC 4.3.2.2). Catalysed by adenylosuccinate lyase: ES1_24290.
1-(5'-Phosphoribosyl)-5-amino-4-imidazolecarboxamide <=> 1-(5'-Phosphoribosyl)-5-formamido-4-imidazolecarboxamide. 10-Formyltetrahydrofolate + 1-(5'-Phosphoribosyl)-5-amino-4-imidazolecarboxamide <=> Tetrahydrofolate + 1-(5'-Phosphoribosyl)-5-formamido-4-imidazolecarboxamide (R04560, EC 2.1.2.3). Catalysed by phosphoribosylaminoimidazolecarboxamide formyltransferase / IMP cyclohydrolase: ES1_23970.
UDP-glucose <=> D-Glucose 1-phosphate. UTP + D-Glucose 1-phosphate <=> Diphosphate + UDP-glucose (R00289, EC 2.7.7.9). Catalysed by UTP--glucose-1-phosphate uridylyltransferase: ES1_07540.

Other genes on the map
ES1_08210: pyruvate, phosphate dikinase [K01006; EC 2.7.9.1]
ES1_11990: phosphate:acyl-[acyl carrier protein] acyltransferase [K03621; EC 2.3.1.274]
ES1_07460: N-carbamoylputrescine amidase [K12251; EC 3.5.1.53]

Modules complete in this genome
Valine/isoleucine biosynthesis, pyruvate => valine / 2-oxobutanoate => isoleucine (M00019)
Cysteine biosynthesis, serine => cysteine (M00021)

Related pathways
Glycolysis / Gluconeogenesis; Citrate cycle (TCA cycle); Pentose phosphate pathway; Arginine biosynthesis; Purine metabolism; Alanine, aspartate and glutamate metabolism; Glycine, serine and threonine metabolism; Monobactam biosynthesis; Cysteine and methionine metabolism; Valine, leucine and isoleucine degradation; Valine, leucine and isoleucine biosynthesis; Lysine biosynthesis; Carbapenem biosynthesis; Histidine metabolism; Phenylalanine, tyrosine and tryptophan biosynthesis; Novobiocin biosynthesis; Phosphonate and phosphinate metabolism; Cyanoamino acid metabolism; Starch and sucrose metabolism; Streptomycin biosynthesis; Glycerophospholipid metabolism; Glyoxylate and dicarboxylate metabolism; Butanoate metabolism; Riboflavin metabolism; Pantothenate and CoA biosynthesis; Porphyrin metabolism; Terpenoid backbone biosynthesis; Biosynthesis of various plant secondary metabolites
